One subsystem of Path2Models BMID000000141460, a genome-scale metabolic model of Methanobacterium sp. (strain SWAN-1): 29 reactions and 37 genes.
The model assigns no subsystems; reactions are grouped by the KEGG pathway of their KEGG reaction, so a group may be only a fragment of its pathway. Arrows are two-way because the pipeline did not curate directions.

- ATP + L-aspartate(1-) <=> 4-phosphonato-L-aspartic acid(2-) + ADP in the intracellular. ATP:L-aspartate 4-phosphotransferase (EC 2.7.2.4), encoded by MSWAN_RS03640 [MSWAN_0727] or MetaCyc_GHW8_743_MONOMER or MetaCyc_GHW8_1455_MONOMER or MetaCyc_GHW8_1981_MONOMER.
- H(+) + 4-phosphonato-L-aspartic acid(2-) + NADPH <=> L-aspartate 4-semialdehyde + NADP(+) + phosphate in the intracellular. L-Aspartate-4-semialdehyde:NADP+ oxidoreductase (phosphorylating) (EC 1.2.1.11), encoded by asd [MSWAN_0731] or MetaCyc_GHW8_747_MONOMER.
- H(+) + NADH(2-) + L-aspartate 4-semialdehyde <=> L-homoserine zwitterion + NAD(+) in the intracellular. L-Homoserine:NAD+ oxidoreductase (EC 1.1.1.3), encoded by MSWAN_RS05135 [MSWAN_1027] or MSWAN_RS10615 [MSWAN_2141].
- H(+) + L-aspartate 4-semialdehyde + NADPH <=> L-homoserine zwitterion + NADP(+) in the intracellular. L-homoserine:NADP+ oxidoreductase (EC 1.1.1.3), encoded by MSWAN_RS05135 [MSWAN_1027] or MSWAN_RS10615 [MSWAN_2141] or MetaCyc_GHW8_1055_MONOMER or MetaCyc_GHW8_2188_MONOMER.
- CoA + O-acetyl-L-homoserine zwitterion <=> acetyl-CoA(4-) + L-homoserine zwitterion in the intracellular. Acetyl-CoA:L-homoserine O-acetyltransferase (EC 2.3.1.31), encoded by MSWAN_RS03795 [MSWAN_0755] or metX [MSWAN_0997] or MetaCyc_GHW8_775_MONOMER or MetaCyc_GHW8_1023_MONOMER.
- CoA + O-acetyl-L-serine zwitterion <=> acetyl-CoA(4-) + L-serine in the intracellular. acetyl-CoA:L-serine O-acetyltransferase (EC 2.3.1.30), encoded by cysE [MSWAN_1022] or MetaCyc_GHW8_1050_MONOMER or MetaCyc_GHW8_1373_MONOMER.
- H2O + L-cystathionine dizwitterion <=> homocysteine zwitterion + L-serine in the intracellular. L-serine hydro-lyase (adding homocysteine; L-cystathionine-forming) (EC 4.2.1.22), encoded by MetaCyc_GHW8_1049_MONOMER.
- homocysteine zwitterion + 5-methyltetrahydropteroyltri-L-glutamate(4-) <=> tetrahydropteroyltri-L-glutamate(4-) + L-methionine zwitterion in the intracellular. 5-Methyltetrahydropteroyltri-L-glutamate:L-homocysteine S-methyltransferase (EC 2.1.1.14), encoded by MSWAN_RS02255 [MSWAN_0449] or MetaCyc_GHW8_460_MONOMER.
- H2O + ATP + L-methionine zwitterion <=> diphosphate(3-) + S-adenosyl-L-methionine + phosphate in the intracellular. ATP:L-methionine S-adenosyltransferase (EC 2.5.1.6), encoded by MSWAN_RS11555 [MSWAN_2330] or MetaCyc_GHW8_2384_MONOMER.
- H(+) + S-adenosyl-L-homocysteine + L-methionine zwitterion <=> homocysteine zwitterion + S-adenosyl-L-methionine in the intracellular. S-Adenosyl-L-methionine:L-homocysteine S-methyltransferase (EC 2.1.1.-, 2.1.1.10), encoded by MSWAN_RS02255 [MSWAN_0449].
- S-adenosyl-L-homocysteine + H2O <=> homocysteine zwitterion + adenosine in the intracellular. S-Adenosyl-L-homocysteine hydrolase (EC 3.3.1.1), encoded by ahcY [MSWAN_0575] or MetaCyc_GHW8_588_MONOMER.
- O-acetyl-L-homoserine zwitterion + hydrogen sulfide <=> homocysteine zwitterion + acetate in the intracellular. O-acetyl-L-homoserine:hydrogen sulfide S-(3-amino-3-carboxypropyl)transferase (EC 2.5.1.49, 4.2.99.10, 4.2.99.8), encoded by MSWAN_RS04980 [MSWAN_0998].
- acetate + L-cysteine zwitterion <=> O-acetyl-L-serine zwitterion + hydrogen sulfide in the intracellular. O3-acetyl-L-serine:hydrogen-sulfide 2-amino-2-carboxyethyltransferase (EC 2.5.1.47, 2.5.1.49, 2.5.1.65, 4.2.99.8), encoded by cysK [MSWAN_1021] or MetaCyc_GHW8_1024_MONOMER or MetaCyc_GHW8_1049_MONOMER.
- H(+) + S-sulfo-L-cysteine + acetate <=> trioxidosulfanidosulfate(1-) + O-acetyl-L-serine zwitterion in the intracellular. O3-Acetyl-L-serine acetate-lyase (adding hydrogen sulfide) (EC 2.5.1.47, 2.5.1.48), encoded by MetaCyc_GHW8_1024_MONOMER or MetaCyc_GHW8_1049_MONOMER.
- H(+) + thioredoxin + trioxidosulfanidosulfate(1-) + O-acetyl-L-homoserine zwitterion <=> homocysteine zwitterion + thioredoxin disulfide + acetate + HSO(3)(-) in the intracellular. O-acetyl-L-homoserine acetate-lyase (L-homocysteine forming) (EC 2.5.1.49), encoded by MSWAN_RS04980 [MSWAN_0998].
- L-methionine zwitterion + (6S)-5,6,7,8-tetrahydrofolate <=> homocysteine zwitterion + 5-methyltetrahydrofolate(2-) in the intracellular. 5-Methyltetrahydrofolate:L-homocysteine S-methyltransferase (EC 2.1.1.13, 2.1.1.14), encoded by MSWAN_RS02255 [MSWAN_0449].
- homocysteine zwitterion + betaine <=> N,N-dimethylglycine zwitterion + L-methionine zwitterion in the intracellular. Trimethylaminoacetate:L-homosysteine S-methyltransferase (EC 2.1.1.5), encoded by MSWAN_RS02255 [MSWAN_0449].
- homocysteine zwitterion + (S)-4,5-dihydroxypentane-2,3-dione <=> S-(5-deoxy-D-ribos-5-yl)-L-homocysteine zwitterion in the intracellular. S-(5-deoxy-D-ribos-5-yl)-L-homocysteine homocysteine-lyase [(4S)-4,5-dihydroxypentan-2,3-dione-forming] (EC 4.4.1.21), no gene assigned.
- adenine + S-(5-deoxy-D-ribos-5-yl)-L-homocysteine zwitterion <=> S-adenosyl-L-homocysteine + H2O in the intracellular. S-Adenosyl-L-homocysteine homocysteinylribohydrolase (EC 3.2.2.9), no gene assigned.
- H2O + L-cysteine zwitterion <=> H(+) + NH4(+) + pyruvate + hydrogen sulfide in the intracellular. L-Cysteine hydrogen-sulfide-lyase (deaminating; pyruvate-forming) (EC 4.1.99.1, 4.4.1.1, 4.4.1.8), encoded by MetaCyc_GHW8_997_MONOMER.
- H2O + L-cystathionine dizwitterion <=> NH4(+) + 2-oxobutanoate + L-cysteine zwitterion in the intracellular. L-cystathionine cysteine-lyase (deaminating; 2-oxobutanoate-forming) (EC 4.4.1.1), encoded by MetaCyc_GHW8_997_MONOMER.
- 2-oxoglutarate + L-cysteine zwitterion <=> 3-mercaptopyruvate + glutamate(1-) in the intracellular. L-cysteine:2-oxoglutarate aminotransferase (EC 2.6.1.1), encoded by MSWAN_RS07615 [MSWAN_1534].
- 2-oxoglutarate + L-cysteine zwitterion <=> 3-mercaptopyruvate + L-glutamate in the intracellular. L-Cysteine:2-oxoglutarate aminotransferase (EC 2.6.1.1, 2.6.1.3), encoded by MSWAN_RS07615 [MSWAN_1534].
- 2-oxoglutarate + L-cysteate(1-) <=> 3-sulfonatopyruvate(2-) + L-glutamate in the intracellular. L-cysteate:2-oxoglutarate aminotransferase (EC 2.6.1.1), encoded by MSWAN_RS07615 [MSWAN_1534] or MetaCyc_GHW8_1565_MONOMER or MetaCyc_GHW8_1807_MONOMER.
- H(+) + NADH(2-) + 3-sulfonatopyruvate(2-) <=> (R)-3-sulfolactate + NAD(+) in the intracellular. (R)-2-hydroxyacid:NAD+ oxidoreductase (EC 1.1.1.-, 1.1.1.272, 1.1.1.337), encoded by comC [MSWAN_2101] or MetaCyc_GHW8_2143_MONOMER.
- H(+) + 3-sulfonatopyruvate(2-) + NADPH <=> NADP(+) + (R)-3-sulfolactate in the intracellular. (R)-2-hydroxyacid:NADP+ oxidoreductase (EC 1.1.1.-, 1.1.1.272, 1.1.1.338), encoded by comC [MSWAN_2101].
- 2-oxoglutarate + 3-sulfino-L-alanine <=> 3-sulfinyl-pyruvate + L-glutamate in the intracellular. 3-sulfino-L-alanine:2-oxoglutarate aminotransferase (EC 2.6.1.-, 2.6.1.1), encoded by MSWAN_RS07615 [MSWAN_1534].
- S-methyl-5-thio-alpha-D-ribose 1-phosphate(2-) <=> S-methyl-5-thio-D-ribulose 1-phosphate(2-) in the intracellular. 5-Methylthio-5-deoxy-D-ribose-1-phosphate ketol-isomerase (EC 5.3.1.23), encoded by mtnA [MSWAN_1564] or MetaCyc_GHW8_1597_MONOMER.
- adenine + S-methyl-5-thio-alpha-D-ribose 1-phosphate(2-) <=> 5'-S-methyl-5'-thioadenosine + phosphate in the intracellular. S-methyl-5'-thioadenosine:phosphate S-methyl-5-thio-alpha-D-ribosyl-transferase (EC 2.4.2.28), encoded by mtnP [MSWAN_1825] or MetaCyc_GHW8_1859_MONOMER.

Subsystem: Cysteine and methionine metabolism